Shewanella oneidensis MR-1 SEED model (ModelSEED/ProjectNotebooks): Lysine Biosynthesis DAP Pathway
Organism: Shewanella oneidensis
7 reactions and 7 genes.

1. L-Aspartate-4-semialdehyde hydro-lyase (adding pyruvate and (rxn01644), EC 4.2.1.52
   Pyruvate + L-Aspartate4-semialdehyde → 2 H2O + H+ + Dihydrodipicolinate  (cytosol)
   Genes: peg.1715

2. 2,3,4,5-Tetrahydrodipicolinate:NADP+ oxidoreductase (rxn02929), EC 1.3.1.26
   NADP + tetrahydrodipicolinate ⇌ NADPH + H+ + Dihydrodipicolinate  (cytosol)
   Genes: peg.1057

3. N-Succinyl-LL-2,6-diaminoheptanedioate amidohydrolase (rxn01973), EC 3.5.1.18
   H2O + N-Succinyl-L-2,6-diaminopimelate ⇌ Succinate + LL-2,6-Diaminopimelate  (cytosol)
   Genes: peg.2239

4. LL-2,6-Diaminoheptanedioate 2-epimerase (rxn01974), EC 5.1.1.7
   LL-2,6-Diaminopimelate ⇌ meso-2,6-Diaminopimelate  (cytosol)
   Genes: peg.3910

5. meso-2,6-Diaminoheptanedioate carboxy-lyase (rxn00313), EC 4.1.1.20
   H+ + meso-2,6-Diaminopimelate → CO2 + L-Lysine  (cytosol)
   Genes: peg.3911

6. Succinyl-CoA:2,3,4,5-tetrahydropyridine-2,6-dicarboxylate (rxn03031), EC 2.3.1.117
   H2O + Succinyl-CoA + tetrahydrodipicolinate ⇌ CoA + N-Succinyl-L-2-amino-6-oxopimelate  (cytosol)
   Genes: peg.1493

7. N-Succinyl-L-2,6-diaminoheptanedioate:2-ocoglytarate (rxn03087), EC 2.6.1.17
   2-Oxoglutarate + N-Succinyl-L-2,6-diaminopimelate ⇌ L-Glutamate + N-Succinyl-L-2-amino-6-oxopimelate  (cytosol)
   Genes: peg.578